Protein export - Clostridioides difficile 630Derm
KEGG pathway pdf03060
Organism: Clostridioides difficile 630Derm (Prokaryotes > Bacteria > Clostridia > Clostridioides)
The steps and any description are KEGG's general ones. This genome's genes are matched to them by orthology.
Class: Genetic Information Processing > Folding, sorting and degradation

The protein export is the active transport of proteins from the cytoplasm to the exterior of the cell, or to the periplasmic compartment in Gram-negative bacteria. The sec dependent pathway is the general protein export system that transports newly synthesized proteins into or across the cell membrane. The translocation channel is formed from a conserved trimeric membrane protein complex, called the Sec61/SecY complex. The twin-arginine translocation (Tat) pathway is another protein transport system that transports folded proteins in bacteria, archaea, and chloroplasts. Many Tat systems comprise three functionally different membrane proteins, TatA, TatB, and TatC, but TatA and TatE seem to have overlapping functions, with TatA having by far the more important role.

Genes:
  SecY (CD630DERM_00900): Preprotein translocase SecY subunit [K03076]
  secE (CD630DERM_00590): Preprotein translocase SecE subunit [K03073]
  secG (CD630DERM_31691): Protein-export membrane protein SecG [K03075]
  CD630DERM_28010: preprotein translocase, yajc subunit [K03210]
  oxaA1 (CD630DERM_36780): Sporulation membrane protein SpoIIIJ [K03217]
  secA1 (CD630DERM_01430): Protein translocase subunit SecA1 [K03070; EC 7.4.2.8]
  secA2 (CD630DERM_27920): Protein translocase subunit secA 2 [K03070; EC 7.4.2.8]
  ffh (CD630DERM_12520): Signal recognition particle protein [K03106; EC 3.6.5.4]
  ftsY (CD630DERM_12510): signal recognition particle receptor [K03110]
  sip2 (CD630DERM_05540): Signal peptidase type I [K03100; EC 3.4.21.89]
  sip2A (CD630DERM_05550): Signal peptidase type I [K03100; EC 3.4.21.89]
  sip3 (CD630DERM_13310): Signal peptidase I, S26A family [K03100; EC 3.4.21.89]
  CD630DERM_19030: putative lipoprotein signal peptidase [K03101; EC 3.4.23.36]
  lspA (CD630DERM_25970): Lipoprotein signal peptidase (Prolipoproteinsignal peptidase) (Signal peptidase II) (SPase II) [K03101; EC 3.4.23.36]
